Pathway: Cyanoamino acid metabolism - Methylorubrum extorquens CM4
KEGG pathway mch00460
Organism: Methylorubrum extorquens CM4 (Prokaryotes > Bacteria > Alphaproteobacteria > Methylorubrum)
Genes are placed on KEGG's reference pathway by orthology. The organism may not use every step.
Class: Metabolism > Metabolism of other amino acids

Reactions
  Formamide => Ammonia. Formamide + H2O <=> Formate + Ammonia (R00524, EC 3.5.1.49). Catalysed by formamidase: Mchl_2023, Mchl_3684.
  alpha-Aminopropiononitrile => Alanine. alpha-Aminopropiononitrile + 2 H2O <=> Alanine + Ammonia (R03542, EC 3.5.5.1). Catalysed by nitrilase: Mchl_1316, Mchl_5393.
  gamma-Amino-gamma-cyanobutanoate => Glutamate. gamma-Amino-gamma-cyanobutanoate + 2 H2O <=> Glutamate + Ammonia (R01887, EC 3.5.5.1). Catalysed by nitrilase: Mchl_1316, Mchl_5393.
  L-Asparagine => L-Aspartate. L-Asparagine + H2O <=> L-Aspartate + Ammonia (R00485, EC 3.5.1.1). Catalysed by L-asparaginase: Mchl_4698, Mchl_0860.
  3-Cyano-L-alanine => gamma-Glutamyl-beta-cyanoalanine. 3-Cyano-L-alanine + L-Glutamate <=> gamma-Glutamyl-beta-cyanoalanine + H2O (R03970, EC 2.3.2.2). Catalysed by gamma-glutamyltranspeptidase / glutathione hydrolase: Mchl_2090.
  3-Aminopropiononitrile => gamma-Glutamyl-beta-aminopropiononitrile. 3-Aminopropiononitrile + L-Glutamate <=> gamma-Glutamyl-beta-aminopropiononitrile + H2O (R03971, EC 2.3.2.2). Catalysed by gamma-glutamyltranspeptidase / glutathione hydrolase: Mchl_2090.
  Dhurrin => (S)-4-Hydroxymandelonitrile. Dhurrin + H2O <=> (S)-4-Hydroxymandelonitrile + beta-D-Glucose (R10035, EC 3.2.1.21). Catalysed by beta-glucosidase: Mchl_2737.
  Glycine <=> L-Serine. 5,10-Methylenetetrahydrofolate + Glycine + H2O <=> Tetrahydrofolate + L-Serine (R00945, EC 2.1.2.1). Catalysed by glycine hydroxymethyltransferase: Mchl_3495.
  Prunasin => Mandelonitrile. Prunasin + H2O <=> Mandelonitrile + D-Glucose (R02558, EC 3.2.1.21). Catalysed by beta-glucosidase: Mchl_2737.
  Amygdalin => Prunasin. Prunasin + D-Glucose <=> Amygdalin + H2O (R02985, EC 3.2.1.21). Catalysed by beta-glucosidase: Mchl_2737.
  Lotaustralin => (2R)-2-Hydroxy-2-methylbutanenitrile. Lotaustralin + H2O <=> (2R)-2-Hydroxy-2-methylbutanenitrile + beta-D-Glucose (R10039, EC 3.2.1.21). Catalysed by beta-glucosidase: Mchl_2737.
  Linamarin => Acetone cyanohydrin. Linamarin + H2O <=> Acetone cyanohydrin + beta-D-Glucose (R10040, EC 3.2.1.21). Catalysed by beta-glucosidase: Mchl_2737.
